# Cardiolipin Biosynthesis CL(10:0/14:1(9Z)/22:0/26:1(11Z)) (PW004718)

Organism: Saccharomyces cerevisiae S288C
Source: YMDB

## Proteins
Probable 1-acyl-sn-glycerol-3-phosphate acyltransferase (SLC1, YDL052C, P33333); Glycerol-3-phosphate O-acyltransferase 1 (GPT1, YBL011W, P32784); Glycerol-3-phosphate O-acyltransferase 2 (GPT2, YKR067W, P36148); Lysophospholipid acyltransferase (ALE1, YOR175C, Q08548); CDP-diacylglycerol--glycerol-3-phosphate 3-phosphatidyltransferase (PGS1, YCL004W, P25578); Phosphatidate cytidylyltransferase (CDS1, YBR029C, P38221); Cardiolipin synthase (CRD1, YDL142C, Q07560); Lipase 5 (TGL5, YOR081C, Q12043); Lipase 4 (TGL4, YKR089C, P36165); Phosphatidylglycerophosphatase GEP4, mitochondrial (GEP4, YHR100C, P38812); Taz1p (N1NWI7); Cld1p (N1P9W4); Mitochondrial distribution and morphology protein 35 (MDM35, YKL053C-A, O60200); Mitochondrial distribution and morphology protein 10 (MDM10, YAL010C, P18409); Maintenance of mitochondrial morphology protein 1 (MMM1, YLL006W, P41800); Mitochondrial distribution and morphology protein 34 (MDM34, YGL219C, P53083); Phosphatidate cytidylyltransferase, mitochondrial (TAM41, YGR046W, P53230); Protein UPS1, mitochondrial (UPS1, YLR193C, Q05776); Lysophosphatidic acid:oleoyl-CoA acyltransferase 1 (LOA1, YPR139C, Q06508); Mitochondrial distribution and morphology protein 12 (MDM12, YOL009C, Q92328)

## Metabolites
Coenzyme A; Glycerol 3-phosphate; Pyrophosphate; LPA(16:0/0:0); Cytidine triphosphate; Palmityl-CoA; Dihydroxyacetone phosphate; Cytidine monophosphate; NADPH; NADP; hexadec-2-enoyl-CoA; palmitoyl-CoA; hydron; water; phosphate; PA(16:0/16:1(9Z)); CL(10:0/14:1(9Z)/22:0/26:1(11Z)); 1-MLCL(0:0/10:0/14:1(9Z)/22:0); 2-MLCL(10:0/14:1(9Z)/22:0/0:0); CDP-DG(10:0/14:1(9Z)); CDP-DG(22:0/26:1(11Z)); PA(10:0/14:1(9Z)); PGP(16:0/16:0); PG(16:0/16:0); Glycerone phosphate

## Reactions of these enzymes among the pathway's metabolites
1. PA(10:0/14:1(9Z)) + Hydrogen Ion + Cytidine triphosphate => Pyrophosphate + CDP-DG(10:0/14:1(9Z)); enzyme: Phosphatidate cytidylyltransferase (CDS1), Phosphatidate cytidylyltransferase, mitochondrial (TAM41)
2. CDP-DG(10:0/14:1(9Z)) + Glycerol 3-phosphate => PGP(16:0/16:0) + Hydrogen Ion + Cytidine monophosphate; enzyme: CDP-diacylglycerol--glycerol-3-phosphate 3-phosphatidyltransferase (PGS1)
3. PGP(16:0/16:0) + water => phosphate + PG(16:0/16:0); enzyme: Phosphatidylglycerophosphatase GEP4, mitochondrial (GEP4)
4. PG(16:0/16:0) + CDP-DG(22:0/26:1(11Z)) => Cytidine monophosphate + Hydrogen Ion + CL(10:0/14:1(9Z)/22:0/26:1(11Z)); enzyme: Cardiolipin synthase (CRD1)
5. CL(10:0/14:1(9Z)/22:0/26:1(11Z)) => 1-MLCL(0:0/10:0/14:1(9Z)/22:0); enzyme: Cld1p (N1P9W4)
6. 2-MLCL(10:0/14:1(9Z)/22:0/0:0) => CL(10:0/14:1(9Z)/22:0/26:1(11Z)); enzyme: Taz1p (N1NWI7)